Pathway: Pentose phosphate pathway - Pectobacterium atrosepticum 21A
KEGG pathway pato00030
Organism: Pectobacterium atrosepticum 21A (Prokaryotes > Bacteria > Enterobacteria > Pectobacterium)
Derived from the reference map by orthology, which does not show that the pathway is active here.
Class: Metabolism > Carbohydrate metabolism

Pentose phosphate pathway (Pentose phosphate cycle) (module M00004, complete in this genome)
1) beta-D-Glucose 6-phosphate => D-Glucono-1,5-lactone 6-phosphate. beta-D-Glucose 6-phosphate + NADP+ <=> D-Glucono-1,5-lactone 6-phosphate + NADPH + H+ (R02736, EC 1.1.1.363, 1.1.1.49). Catalysed by glucose-6-phosphate 1-dehydrogenase: zwf (GZ59_20770). Alternatively: beta-D-Glucose 6-phosphate + NAD+ <=> D-Glucono-1,5-lactone 6-phosphate + NADH + H+ (R10907, EC 1.1.1.363). Catalysed by glucose-6-phosphate 1-dehydrogenase: zwf.
2) D-Glucono-1,5-lactone 6-phosphate => 6-Phospho-D-gluconate. D-Glucono-1,5-lactone 6-phosphate + H2O <=> 6-Phospho-D-gluconate (R02035, EC 3.1.1.31). Catalysed by 6-phosphogluconolactonase: GZ59_14400, GZ59_35210.
3) 6-Phospho-D-gluconate => D-Ribulose 5-phosphate. 6-Phospho-D-gluconate + NADP+ <=> D-Ribulose 5-phosphate + CO2 + NADPH + H+ (R01528, EC 1.1.1.44). Catalysed by 6-phosphogluconate dehydrogenase: gnd (GZ59_14830). Alternatively: 6-Phospho-D-gluconate + NAD+ <=> D-Ribulose 5-phosphate + CO2 + NADH + H+ (R10221, EC 1.1.1.343). Catalysed by 6-phosphogluconate dehydrogenase: gnd.
4) D-Ribulose 5-phosphate <=> D-Xylulose 5-phosphate (R01529, EC 5.1.3.1). Catalysed by ribulose-phosphate 3-epimerase: rpe (GZ59_41440).
5) From the product of step 3: D-Ribulose 5-phosphate <=> D-Ribose 5-phosphate. D-Ribose 5-phosphate <=> D-Ribulose 5-phosphate (R01056, EC 5.3.1.6). Catalysed by ribose 5-phosphate isomerase A: GZ59_39050; ribose 5-phosphate isomerase B: rpiB (GZ59_07990).
6) D-Ribose 5-phosphate + D-Xylulose 5-phosphate <=> Sedoheptulose 7-phosphate + D-Glyceraldehyde 3-phosphate. Sedoheptulose 7-phosphate + D-Glyceraldehyde 3-phosphate <=> D-Ribose 5-phosphate + D-Xylulose 5-phosphate (R01641, EC 2.2.1.1). Catalysed by transketolase: tktA1_1 (GZ59_07970), tktA1_2 (GZ59_39130), GZ59_26480, GZ59_26490.
7) Sedoheptulose 7-phosphate + D-Glyceraldehyde 3-phosphate <=> D-Erythrose 4-phosphate + D-Fructose 6-phosphate (R08575, EC 2.2.1.2). Catalysed by transaldolase: talA (GZ59_07980), talB (GZ59_38860).
8) D-Erythrose 4-phosphate + D-Xylulose 5-phosphate <=> D-Fructose 6-phosphate + D-Glyceraldehyde 3-phosphate. D-Fructose 6-phosphate + D-Glyceraldehyde 3-phosphate <=> D-Erythrose 4-phosphate + D-Xylulose 5-phosphate (R01067, EC 2.2.1.1). Catalysed by transketolase: tktA1_1, tktA1_2, GZ59_26480, GZ59_26490.
9) D-Fructose 6-phosphate <=> alpha-D-Glucose 6-phosphate. alpha-D-Glucose 6-phosphate <=> D-Fructose 6-phosphate (R13199, EC 5.3.1.9). Catalysed by glucose-6-phosphate isomerase: pgi (GZ59_39780).
10) alpha-D-Glucose 6-phosphate <=> beta-D-Glucose 6-phosphate (R02739, EC 5.3.1.9). Catalysed by glucose-6-phosphate isomerase: pgi.

Entner-Doudoroff pathway, glucose-6P => glyceraldehyde-3P + pyruvate (module M00008, complete in this genome)
1) beta-D-Glucose 6-phosphate => D-Glucono-1,5-lactone 6-phosphate. Reaction R02736 (zwf), as in step 1 of module M00004.
2) D-Glucono-1,5-lactone 6-phosphate => 6-Phospho-D-gluconate. Reaction R02035 (GZ59_14400, GZ59_35210), as in step 2 of module M00004.
3) 6-Phospho-D-gluconate => 2-Dehydro-3-deoxy-6-phospho-D-gluconate. 6-Phospho-D-gluconate <=> 2-Dehydro-3-deoxy-6-phospho-D-gluconate + H2O (R02036, EC 4.2.1.12). Catalysed by phosphogluconate dehydratase: edd (GZ59_27670).
4) 2-Dehydro-3-deoxy-6-phospho-D-gluconate <=> D-Glyceraldehyde 3-phosphate + Pyruvate (R05605, EC 4.1.2.14). Catalysed by 2-dehydro-3-deoxyphosphogluconate aldolase / (4S)-4-hydroxy-2-oxoglutarate aldolase: eda (GZ59_20780).

Formaldehyde assimilation, ribulose monophosphate pathway (module M00345, partly present)
1) D-Ribulose 5-phosphate + Formaldehyde <=> D-arabino-Hex-3-ulose 6-phosphate. Reaction R05338. No gene is listed for this step.
2) D-arabino-Hex-3-ulose 6-phosphate <=> D-Fructose 6-phosphate. Reaction R05339. No gene is listed for this step.
3) D-Fructose 6-phosphate => D-Fructose 1,6-bisphosphate. ATP + D-Fructose 6-phosphate <=> ADP + D-Fructose 1,6-bisphosphate (R00756, EC 2.7.1.11). Catalysed by 6-phosphofructokinase 1: pfkA (GZ59_43640), GZ59_22060.
4) D-Fructose 1,6-bisphosphate <=> D-Glyceraldehyde 3-phosphate. D-Fructose 1,6-bisphosphate <=> Glycerone phosphate + D-Glyceraldehyde 3-phosphate (R01068, EC 4.1.2.13). Catalysed by fructose-bisphosphate aldolase, class II: fbaA (GZ59_39100), GZ59_03680, GZ59_03690.

Further reactions
D-Ribose 5-phosphate <=> 5-Phospho-alpha-D-ribose 1-diphosphate. ATP + D-Ribose 5-phosphate <=> AMP + 5-Phospho-alpha-D-ribose 1-diphosphate (R01049, EC 2.7.6.1). Catalysed by ribose-phosphate pyrophosphokinase: prs (GZ59_23770).
2-Dehydro-3-deoxy-D-gluconate => 2-Dehydro-3-deoxy-6-phospho-D-gluconate. ATP + 2-Dehydro-3-deoxy-D-gluconate <=> ADP + 2-Dehydro-3-deoxy-6-phospho-D-gluconate (R01541, EC 2.7.1.45). Catalysed by 2-dehydro-3-deoxygluconokinase: kdgK (GZ59_44570).
D-Fructose 1,6-bisphosphate => D-Fructose 6-phosphate. D-Fructose 1,6-bisphosphate + H2O <=> D-Fructose 6-phosphate + Orthophosphate (R00762, EC 3.1.3.11). Catalysed by fructose-1,6-bisphosphatase II: glpX (GZ59_43400); fructose-1,6-bisphosphatase I: fbp (GZ59_39260).
alpha-D-Glucose 6-phosphate <=> beta-D-Fructose 6-phosphate (R02740, EC 5.3.1.9). Catalysed by glucose-6-phosphate isomerase: pgi.
D-Gluconic acid => 6-Phospho-D-gluconate. ATP + D-Gluconic acid <=> ADP + 6-Phospho-D-gluconate (R01737, EC 2.7.1.12). Catalysed by gluconokinase: gntV (GZ59_27650).
D-Gluconic acid <=> 2-Keto-D-gluconic acid. D-Gluconic acid + NADP+ <=> 2-Keto-D-gluconic acid + NADPH + H+ (R01739, EC 1.1.1.215). Catalysed by glyoxylate/hydroxypyruvate/2-ketogluconate reductase: tkrA (GZ59_00820).
D-Ribose <=> D-Ribose 5-phosphate. ATP + D-Ribose <=> ADP + D-Ribose 5-phosphate (R01051, EC 2.7.1.15). Catalysed by ribokinase: rbsK (GZ59_00140).
alpha-D-Ribose 1-phosphate <=> D-Ribose 5-phosphate (R01057, EC 5.4.2.2, 5.4.2.7). Catalysed by phosphoglucomutase: pgm (GZ59_13690); phosphopentomutase: deoB (GZ59_06320).
2-Deoxy-D-ribose 1-phosphate <=> 2-Deoxy-D-ribose 5-phosphate (R02749, EC 5.4.2.7). Catalysed by phosphopentomutase: deoB.
2-Deoxy-D-ribose 5-phosphate <=> D-Glyceraldehyde 3-phosphate. 2-Deoxy-D-ribose 5-phosphate <=> D-Glyceraldehyde 3-phosphate + Acetaldehyde (R01066, EC 4.1.2.4). Catalysed by deoxyribose-phosphate aldolase: GZ59_18760, deoC (GZ59_06300).
Deoxyribose <=> 2-Deoxy-D-ribose 5-phosphate. 2-Deoxy-D-ribose 5-phosphate + ADP <=> Deoxyribose + ATP (R02750, EC 2.7.1.15). Catalysed by ribokinase: rbsK.
D-Ribose 1,5-bisphosphate => 5-Phospho-alpha-D-ribose 1-diphosphate. D-Ribose 1,5-bisphosphate + ATP <=> 5-Phospho-alpha-D-ribose 1-diphosphate + ADP (R06836, EC 2.7.4.23). Catalysed by ribose 1,5-bisphosphokinase: phnN (GZ59_05130).

Modules complete in this genome
Glucuronate degradation, glucuronate => pyruvate + glyceraldehyde-3P (M00061)
Pentose phosphate pathway (Pentose phosphate cycle) (M00004)
PRPP biosynthesis, ribose-5P => PRPP (M00005)
Pentose phosphate pathway, oxidative phase, glucose-6P => ribulose-5P (M00006)
Pentose phosphate pathway, non-oxidative phase, fructose-6P => ribose-5P (M00007)
Entner-Doudoroff pathway, glucose-6P => glyceraldehyde-3P + pyruvate (M00008)
Galacturonate degradation, bacteria, galacturonate => pyruvate + glyceraldehyde-3P (M00631)
